A KEGG organism pathway
Organism: Haloferax volcanii wsp1 (Prokaryotes > Archaea > Methanobacteriota > Haloferax)
Genes are placed on KEGG's reference pathway by orthology. The organism may not use every step.

## Reaction sequence 1
1) Lycopene => Dihydroisopentenyldehydrorhodopin. Dimethylallyl diphosphate + Lycopene + H2O <=> Dihydroisopentenyldehydrorhodopin + Diphosphate (R12285, EC 2.5.1.150). Catalysed by lycopene elongase/hydratase (dihydrobisanhydrobacterioruberin-forming): G3A49_16060.
2) Dihydroisopentenyldehydrorhodopin => Isopentenyldehydrorhodopin. Dihydroisopentenyldehydrorhodopin + Acceptor <=> Isopentenyldehydrorhodopin + Reduced acceptor (R12708, EC 1.3.99.37). Catalysed by 1-hydroxy-2-isopentenylcarotenoid 3,4-desaturase: crtI (G3A49_16065).
3) Isopentenyldehydrorhodopin => Dihydrobisanhydrobacterioruberin. Dimethylallyl diphosphate + Isopentenyldehydrorhodopin + H2O <=> Dihydrobisanhydrobacterioruberin + Diphosphate (R12286, EC 2.5.1.150). Catalysed by lycopene elongase/hydratase (dihydrobisanhydrobacterioruberin-forming): G3A49_16060.
4) Dihydrobisanhydrobacterioruberin => Bisanhydrobacterioruberin. Dihydrobisanhydrobacterioruberin + Acceptor <=> Bisanhydrobacterioruberin + Reduced acceptor (R12709, EC 1.3.99.37). Catalysed by 1-hydroxy-2-isopentenylcarotenoid 3,4-desaturase: crtI.
5) Bisanhydrobacterioruberin => Monoanhydrobacterioruberin. Monoanhydrobacterioruberin <=> Bisanhydrobacterioruberin + H2O (R12712, EC 4.2.1.161). Catalysed by bisanhydrobacterioruberin hydratase: G3A49_16055.
6) Monoanhydrobacterioruberin => Bacterioruberin. Bacterioruberin <=> Monoanhydrobacterioruberin + H2O (R12711, EC 4.2.1.161). Catalysed by bisanhydrobacterioruberin hydratase: G3A49_16055.

## Further reactions
- Geranylgeranyl diphosphate => Prephytoene diphosphate. 2 Geranylgeranyl diphosphate <=> Diphosphate + Prephytoene diphosphate (R02065, EC 2.5.1.32). Catalysed by 15-cis-phytoene synthase: G3A49_16035.
- Prephytoene diphosphate => 15-cis-Phytoene. Prephytoene diphosphate <=> Diphosphate + 15-cis-Phytoene (R04218, EC 2.5.1.32). Catalysed by 15-cis-phytoene synthase: G3A49_16035.
- Prephytoene diphosphate => 15-cis-Phytoene. Prephytoene diphosphate <=> all-trans-Phytoene + Diphosphate (R07270, EC 2.5.1.32). Catalysed by 15-cis-phytoene synthase: G3A49_16035.

This pathway is Carotenoid biosynthesis - Haloferax volcanii wsp1.
KEGG pathway hale00906
Class: Metabolism > Metabolism of terpenoids and polyketides

## Modules complete in this genome
- Bacterioruberin biosynthesis, archaea, lycopene => bacterioruberin (M01041)
